Inositol phosphate metabolism in Butyricimonas sp Marseille P2440
Subsystem of AGORA2 Butyricimonas sp Marseille P2440, a genome-scale metabolic model of Butyricimonas sp Marseille P2440, version 2.01. It holds 3 reactions and 1 gene.

reaction | equation | compartment | EC | gene rule | PMID
MI1PP: Myo-Inositol 1-Phosphatase | H2O + 1D-myo-inositol 1-phosphate(2-) → myo-inositol + phosphate | cytosol | 3.1.3.25 | BN8899_RS19280 | -
MI3PP: Myo-Inositol 3-Phosphatase | H2O + 1D-myo-inositol 3-phosphate(2-) → myo-inositol + phosphate | cytosol | 3.1.3.25 | BN8899_RS19280 | -
MI4PP: Myo-Inositol 4-Phosphatase | H2O + 1D-myo-inositol 4-phosphate(2-) → myo-inositol + phosphate | cytosol | 3.1.3.25 | BN8899_RS19280 | -